One subsystem of agita_genomic (mishakula-group/Dechloromonas_agitata_GSM), a genome-scale metabolic model of an organism or community that the file does not name: 49 reactions and 16 genes.

1. ATP phosphohydrolase, EC 7.1.2.2, 3.6.3.14
   H2O-c0 + ATP-c0 → Phosphate-c0 + H+-c0 + ADP-c0  (cytosol)
   Genes: (NZ_KI912532_1_1004629_1003229 and NZ_KI912532_1_1007083_1005554) or NZ_KI912532_1_1418424_1419413 or NZ_KI912532_1_297616_298392 or NZ_KI912532_1_2990090_2991106 or NZ_KI912532_1_694196_692751
   KEGG R00086; MetaNetX MNXR96131

2. ATP:2'-deoxy-5-hydroxymethylcytidine-5'-diphosphate phosphotransferase, EC 2.7.4.6
   ATP-c0 + 2'-Deoxy-5-hydroxymethylcytidine-5'-diphosphate ⇌ ADP-c0 + 2'-Deoxy-5-hydroxymethylcytidine-5'-triphosphate  (cytosol)
   Genes: NZ_KI912532_1_2132336_2132755
   KEGG R00139; MetaNetX MNXR106405

3. ATP:5-hydroxymethyldeoxycytidylate phosphotransferase, EC 2.7.4.12, 2.7.4.13, 2.7.4.9
   ADP-c0 + 2'-Deoxy-5-hydroxymethylcytidine-5'-diphosphate ⇌ H+-c0 + ATP-c0 + 5-Hydroxymethyldeoxycytidylate  (cytosol)
   Genes: NZ_KI912532_1_1263520_1264131 or NZ_KI912532_1_2754428_2753820
   KEGG R00140; MetaNetX MNXR106406

4. ATP:UDP phosphotransferase, EC 2.7.4.6
   ATP-c0 + UDP-c0 ⇌ ADP-c0 + UTP-c0  (cytosol)
   Genes: NZ_KI912532_1_2132336_2132755
   KEGG R00156; MetaNetX MNXR101935

5. ATP:GDP phosphotransferase, EC 2.7.4.6
   ATP-c0 + GDP-c0 ⇌ ADP-c0 + GTP-c0  (cytosol)
   Genes: NZ_KI912532_1_2132336_2132755
   KEGG R00330; MetaNetX MNXR96119

6. ATP:nucleoside-diphosphate phosphotransferase, EC 2.7.4.6
   ATP-c0 + NDP ⇌ ADP-c0 + NTP  (cytosol)
   Genes: NZ_KI912532_1_2132336_2132755
   KEGG R00331; MetaNetX MNXR106478

7. ATP:CDP phosphotransferase, EC 2.7.4.6
   ATP-c0 + CDP-c0 ⇌ ADP-c0 + CTP-c0  (cytosol)
   Genes: NZ_KI912532_1_2132336_2132755
   KEGG R00570; MetaNetX MNXR101936

8. ATP:IDP phosphotransferase, EC 2.7.4.6
   ATP-c0 + IDP-c0 ⇌ ADP-c0 + ITP-c0  (cytosol)
   Genes: NZ_KI912532_1_2132336_2132755
   KEGG R00722; MetaNetX MNXR101941

9. ATP:dADP phosphotransferase, EC 2.7.4.6
   ATP-c0 + dADP-c0 ⇌ ADP-c0 + dATP-c0  (cytosol)
   Genes: NZ_KI912532_1_2132336_2132755
   KEGG R01137; MetaNetX MNXR101940

10. ATP:dGDP phosphotransferase, EC 2.7.4.6
   ATP-c0 + dGDP-c0 ⇌ ADP-c0 + dGTP-c0  (cytosol)
   Genes: NZ_KI912532_1_2132336_2132755
   KEGG R01857; MetaNetX MNXR96118

11. ATP:dGMP phosphotransferase, EC 2.7.4.8
   H+-c0 + ATP-c0 + dGMP-c0 ⇌ ADP-c0 + dGDP-c0  (cytosol)
   Genes: NZ_KI912532_1_1263526_1264131 or NZ_KI912532_1_2754428_2753820
   KEGG R02090; MetaNetX MNXR97320

12. ATP:dTDP phosphotransferase, EC 2.7.4.6
   ATP-c0 + dTDP-c0 ⇌ ADP-c0 + TTP-c0  (cytosol)
   Genes: NZ_KI912532_1_2132336_2132755
   KEGG R02093; MetaNetX MNXR101937

13. ATP:dTMP phosphotransferase, EC 2.7.4.12, 2.7.4.13, 2.7.4.9
   H+-c0 + ATP-c0 + dTMP-c0 ⇌ ADP-c0 + dTDP-c0  (cytosol)
   Genes: NZ_KI912532_1_1263520_1264131 or NZ_KI912532_1_2754428_2753820
   KEGG R02094; MetaNetX MNXR97804

14. ATP:dUMP phosphotransferase, EC 2.7.4.12, 2.7.4.13, 2.7.4.9
   H+-c0 + ATP-c0 + dUMP-c0 ⇌ ADP-c0 + dUDP-c0  (cytosol)
   Genes: NZ_KI912532_1_2754428_2753820
   KEGG R02098; MetaNetX MNXR105160

15. ATP:dCDP phosphotransferase, EC 2.7.4.6
   ATP-c0 + dCDP-c0 ⇌ ADP-c0 + dCTP-c0  (cytosol)
   Genes: NZ_KI912532_1_2132336_2132755
   KEGG R02326; MetaNetX MNXR101939

16. ATP:dUDP phosphotransferase, EC 2.7.4.6
   ATP-c0 + dUDP-c0 ⇌ ADP-c0 + dUTP-c0  (cytosol)
   Genes: NZ_KI912532_1_2132336_2132755
   KEGG R02331; MetaNetX MNXR101938

17. ATP:dIDP phosphotransferase, EC 2.7.4.6
   ATP-c0 + dIDP-c0 ⇌ ADP-c0 + dITP-c0  (cytosol)
   Genes: NZ_KI912532_1_2132336_2132755
   KEGG R03530; MetaNetX MNXR101934

18. 2'-Deoxyadenosine 5'-diphosphate:oxidized-thioredoxin 2'-oxidoreductase, EC 1.17.4.1
   ADP-c0 + trdrd-c0 → H2O-c0 + dADP-c0 + trdox-c0  (cytosol)
   Genes: NZ_KI912532_1_3023472_3026126 and NZ_KI912532_1_3027192_3028181
   KEGG R02017; MetaNetX MNXR104060

19. NAD+ phosphohydrolase, EC 3.6.1.9, 3.6.1.12, 3.6.1.65
   H2O-c0 + NAD-c0 → 2 H+-c0 + AMP-c0 + Nicotinamide ribonucleotide-c0  (cytosol)
   Genes: NZ_KI912532_1_2679680_2680441 or NZ_KI912532_1_3502391_3501948 or NZ_KI912532_1_676148_675546
   KEGG R00103; MetaNetX MNXR101861

20. UTP phosphohydrolase, EC 3.6.1.15
   H2O-c0 + UTP-c0 → Phosphate-c0 + H+-c0 + UDP-c0  (cytosol)
   KEGG R00159; MetaNetX MNXR101933

21. 2'-Deoxyuridine 5'-diphosphate:oxidized-thioredoxin 2'-oxidoreductase, EC 1.17.4.1
   UDP-c0 + trdrd-c0 → H2O-c0 + dUDP-c0 + trdox-c0  (cytosol)
   Genes: NZ_KI912532_1_3023472_3026126 and NZ_KI912532_1_3027192_3028181
   KEGG R02018; MetaNetX MNXR104066

22. FAD nucleotidohydrolase, EC 3.6.1.9, 3.6.1.12, 3.6.1.65
   H2O-c0 + FAD-c0 → 2 H+-c0 + AMP-c0 + FMN-c0  (cytosol)
   Genes: NZ_KI912532_1_3502391_3501948 or NZ_KI912532_1_676148_675546
   KEGG R00160; MetaNetX MNXR99209

23. UDP-glucose glucophosphohydrolase, EC 3.6.1.9, 3.6.1.12, 3.6.1.65
   H2O-c0 + UDP-glucose-c0 → 2 H+-c0 + UMP-c0 + Glucose-1-phosphate-c0  (cytosol)
   Genes: NZ_KI912532_1_3502391_3501948 or NZ_KI912532_1_676148_675546
   MetaNetX MNXR105070

24. GTP phosphohydrolase, EC 3.6.1.15
   H2O-c0 + GTP-c0 → Phosphate-c0 + H+-c0 + GDP-c0  (cytosol)
   KEGG R00335; MetaNetX MNXR102043

25. 2'-Deoxyguanosine 5'-diphosphate:oxidized-thioredoxin 2'-oxidoreductase, EC 1.17.4.1
   GDP-c0 + trdrd-c0 → H2O-c0 + dGDP-c0 + trdox-c0  (cytosol)
   Genes: NZ_KI912532_1_3023472_3026126 and NZ_KI912532_1_3027192_3028181
   KEGG R02019; MetaNetX MNXR104062

26. GTP diphosphohydrolase (diphosphate-forming), EC 3.6.1.9, 3.6.1.12, 3.6.1.65
   H2O-c0 + GTP-c0 → PPi-c0 + 2 H+-c0 + GMP-c0  (cytosol)
   Genes: NZ_KI912532_1_3502391_3501948 or NZ_KI912532_1_676148_675546
   KEGG R00426; MetaNetX MNXR102052

27. 3'-phosphoadenylyl-sulfate sulfohydrolase, EC 3.6.1.9, 3.6.1.12, 3.6.1.65
   H2O-c0 + 3-phosphoadenylylsulfate-c0 → 2 H+-c0 + Adenosine 3-5-bisphosphate-c0 + Sulfate-c0  (cytosol)
   Genes: NZ_KI912532_1_3502391_3501948 or NZ_KI912532_1_676148_675546
   KEGG R00507; MetaNetX MNXR102378

28. CTP phosphohydrolase, EC 3.6.1.15
   H2O-c0 + CTP-c0 → Phosphate-c0 + H+-c0 + CDP-c0  (cytosol)
   KEGG R00569; MetaNetX MNXR102045

29. 2'-Deoxycytidine diphosphate:oxidized-thioredoxin 2'-oxidoreductase, EC 1.17.4.1
   CDP-c0 + trdrd-c0 → H2O-c0 + dCDP-c0 + trdox-c0  (cytosol)
   Genes: NZ_KI912532_1_3023472_3026126 and NZ_KI912532_1_3027192_3028181
   KEGG R02024; MetaNetX MNXR104064

30. Thiamin diphosphate phosphohydrolase, EC 3.6.1.15
   H2O-c0 + TPP-c0 → Phosphate-c0 + 2 H+-c0 + Thiamine phosphate-c0  (cytosol)
   KEGG R00615; MetaNetX MNXR104756

31. Uridine triphosphate pyrophosphohydrolase, EC 3.6.1.9, 3.6.1.12, 3.6.1.65
   H2O-c0 + UTP-c0 → PPi-c0 + 2 H+-c0 + UMP-c0  (cytosol)
   Genes: NZ_KI912532_1_3502391_3501948 or NZ_KI912532_1_676148_675546
   KEGG R00662; MetaNetX MNXR102055

32. ITP phosphohydrolase, EC 3.6.1.15
   H2O-c0 + ITP-c0 → Phosphate-c0 + H+-c0 + IDP-c0  (cytosol)
   KEGG R00719; MetaNetX MNXR100892

33. Inosine 5'-triphosphate pyrophosphohydrolase, EC 3.6.1.9, 3.6.1.12, 3.6.1.65
   H2O-c0 + ITP-c0 → PPi-c0 + 2 H+-c0 + IMP-c0  (cytosol)
   Genes: NZ_KI912532_1_3502391_3501948 or NZ_KI912532_1_676148_675546
   KEGG R00720; MetaNetX MNXR102056

34. 2'-Deoxyguanosine 5'-triphosphate diphosphohydrolase, EC 3.6.1.9, 3.6.1.12, 3.6.1.65
   H2O-c0 + dGTP-c0 → PPi-c0 + 2 H+-c0 + dGMP-c0  (cytosol)
   Genes: NZ_KI912532_1_3502391_3501948 or NZ_KI912532_1_676148_675546
   KEGG R01855; MetaNetX MNXR102049

35. dUTP nucleotidohydrolase, EC 3.6.1.9, 3.6.1.12, 3.6.1.65
   H2O-c0 + dUTP-c0 → PPi-c0 + 2 H+-c0 + dUMP-c0  (cytosol)
   Genes: NZ_KI912532_1_3502391_3501948 or NZ_KI912532_1_676148_675546
   KEGG R02100; MetaNetX MNXR97822

36. NTP phosphohydrolase, EC 3.6.1.15
   H2O-c0 + NTP → Phosphate-c0 + H+-c0 + NDP  (cytosol)
   KEGG R02319; MetaNetX MNXR107440

37. dUTP nucleotidohydrolase, EC 3.6.1.15
   H2O-c0 + dUTP-c0 → Phosphate-c0 + H+-c0 + dUDP-c0  (cytosol)
   KEGG R02330; MetaNetX MNXR102047

38. XTP pyrophosphohydrolase, EC 3.6.1.9, 3.6.1.12, 3.6.1.65
   H2O-c0 + XTP-c0 → PPi-c0 + 2 H+-c0 + XMP-c0  (cytosol)
   Genes: NZ_KI912532_1_3502391_3501948 or NZ_KI912532_1_676148_675546
   KEGG R02720; MetaNetX MNXR102051

39. Deamino-NAD+ nucleotidohydrolase, EC 3.6.1.9, 3.6.1.12, 3.6.1.65
   H2O-c0 + Deamido-NAD-c0 → 2 H+-c0 + AMP-c0 + Nicotinate ribonucleotide-c0  (cytosol)
   Genes: NZ_KI912532_1_2679680_2680441 or NZ_KI912532_1_3502391_3501948 or NZ_KI912532_1_676148_675546
   KEGG R03004; MetaNetX MNXR97624

40. Dephospho-CoA nucleotidohydrolase, EC 3.6.1.9, 3.6.1.12, 3.6.1.65
   H2O-c0 + Dephospho-CoA-c0 → 2 H+-c0 + AMP-c0 + Phosphopantetheine-c0  (cytosol)
   Genes: NZ_KI912532_1_3502391_3501948 or NZ_KI912532_1_676148_675546
   KEGG R03036; MetaNetX MNXR97763

41. 2'-Deoxyinosine-5'-triphosphate pyrophosphohydrolase, EC 3.6.1.9, 3.6.1.12, 3.6.1.65
   H2O-c0 + dITP-c0 → PPi-c0 + 2 H+-c0 + dIMP-c0  (cytosol)
   Genes: NZ_KI912532_1_3502391_3501948 or NZ_KI912532_1_676148_675546
   KEGG R03531; MetaNetX MNXR102050

42. 2'-Deoxyribonucleoside diphosphate:oxidized-thioredoxin 2'-oxidoreductase, EC 1.17.4.1
   H2O-c0 + trdox-c0 + 2'-Deoxyribonucleoside diphosphate ⇌ trdrd-c0 + Ribonucleoside diphosphate  (cytosol)
   Genes: NZ_KI912532_1_3023472_3026126 and NZ_KI912532_1_3027192_3028181
   KEGG R04294; MetaNetX MNXR108790

43. nucleoside-triphosphatase (dITP), EC 3.6.1.15
   H2O-c0 + dITP-c0 → Phosphate-c0 + H+-c0 + dIDP-c0  (cytosol)

44. nucleoside triphosphate phosphohydrolase, EC 3.6.1.15
   H2O-c0 + dGTP-c0 → Phosphate-c0 + H+-c0 + dGDP-c0  (cytosol)
   MetaNetX MNXR102044

45. nucleoside triphosphate phosphohydrolase, EC 3.6.1.15
   H2O-c0 + dATP-c0 → Phosphate-c0 + H+-c0 + dADP-c0  (cytosol)
   MetaNetX MNXR102042

46. nucleoside triphosphate phosphohydrolase, EC 3.6.1.15
   H2O-c0 + dCTP-c0 → Phosphate-c0 + H+-c0 + dCDP-c0  (cytosol)
   MetaNetX MNXR102046

47. inosine triphosphate pyrophosphatase, EC 3.6.1.9, 3.6.1.12, 3.6.1.65
   H2O-c0 + 6-Thioinosine-5'-triphosphate → PPi-c0 + H+-c0 + 6-Thioinosine 5'-monophosphate-c0  (cytosol)
   Genes: NZ_KI912532_1_3502391_3501948 or NZ_KI912532_1_676148_675546
   KEGG R08243; MetaNetX MNXR111800

48. NUCLEOSIDE-TRIPHOSPHATASE-RXN, EC 3.6.1.15
   H2O-c0 + TTP-c0 → Phosphate-c0 + H+-c0 + dTDP-c0  (cytosol)

49. ATP:deoxynucleoside-phosphate phosphotransferase, EC 2.7.4.12, 2.7.4.13, 2.7.4.9
   ATP-c0 + Deoxynucleoside phosphate ⇌ ADP-c0 + Deoxynucleoside diphosphate  (cytosol)
   Genes: NZ_KI912532_1_1263520_1264131 or NZ_KI912532_1_2754428_2753820 or NZ_KI912532_1_3307739_3307098

Subsystem: pyrimidine deoxyribonucleotides de novo biosynthesis III